AGORA2 Enterococcus faecalis T19: Exchange/demand reaction
Organism: Enterococcus faecalis T19
179 reactions and 126 genes.

reaction | equation | compartment | EC | gene rule | PMID
Demand for ATP, Cytosolic | ATP + H2O -> ADP + H+ + phosphate | cytosol | - | - | -
DNA replication | -> DNA replication | cytosol | - | WO7_RS07090 and WO7_RS03935 and WO7_RS15910 and WO7_RS16000 and WO7_RS03915 and WO7_RS11335 and WO7_RS07095 and WO7_RS11180 and WO7_RS14665 and WO7_RS10815 and (WO7_RS09860 or WO7_RS07880) and WO7_RS10875 and (WO7_RS06380 or WO7_RS19205 or WO7_RS12040 or WO7_RS16665 or WO7_RS06325 or WO7_RS08665 or WO7_RS03950 or WO7_RS11960) and WO7_RS03920 and WO7_RS16330 and WO7_RS17920 and unknown gene and WO7_RS10820 and unknown gene and WO7_RS10735 and WO7_RS11175 and WO7_RS18025 and WO7_RS03940 | -
Protein biosynthesis | -> Protein biosynthesis | cytosol | - | WO7_RS04650 and WO7_RS16895 and WO7_RS14480 and WO7_RS03965 and WO7_RS12960 and WO7_RS14445 and WO7_RS04625 and WO7_RS04655 and WO7_RS07510 and unknown gene and WO7_RS14650 and WO7_RS08295 and WO7_RS04690 and WO7_RS15700 and WO7_RS14475 and WO7_RS04720 and WO7_RS04630 and WO7_RS08465 and WO7_RS04715 and WO7_RS04600 and WO7_RS14520 and WO7_RS11545 and WO7_RS17775 and WO7_RS04745 and WO7_RS04725 and WO7_RS04640 and WO7_RS12590 and (WO7_RS04345 or WO7_RS03705) and WO7_RS04705 and (WO7_RS04695 or WO7_RS06165 or WO7_RS18365) and WO7_RS08035 and WO7_RS04755 and WO7_RS18450 and WO7_RS15705 and WO7_RS04670 and WO7_RS17980 and WO7_RS03910 and WO7_RS04765 and WO7_RS04645 and WO7_RS04110 and (WO7_RS06615 or WO7_RS12140) and WO7_RS04635 and WO7_RS04925 and WO7_RS09360 and WO7_RS04660 and WO7_RS14775 and (WO7_RS06170 or WO7_RS05945 or WO7_RS16310) and WO7_RS08305 and (WO7_RS13890 or WO7_RS15530) and WO7_RS04675 and WO7_RS12955 and WO7_RS16105 and WO7_RS08030 and WO7_RS10375 and WO7_RS17800 and WO7_RS04120 and WO7_RS07115 and WO7_RS04710 and WO7_RS18455 and WO7_RS04665 and WO7_RS18015 and WO7_RS03955 and (WO7_RS18370 or WO7_RS16095 or WO7_RS06180 or WO7_RS15765) and WO7_RS07110 and WO7_RS04680 and WO7_RS15695 and WO7_RS04685 and WO7_RS09090 and WO7_RS14160 and WO7_RS08105 and WO7_RS07105 and WO7_RS04900 and WO7_RS04750 and WO7_RS09085 and WO7_RS04700 and WO7_RS03945 and WO7_RS04595 | -
RNA transcription | -> RNA transcription | cytosol | - | unknown gene and WO7_RS09810 and WO7_RS09450 and WO7_RS03905 and WO7_RS12595 and unknown gene and WO7_RS09445 and WO7_RS18485 and WO7_RS10740 and WO7_RS04760 and WO7_RS10910 and WO7_RS18480 and WO7_RS17925 | -
Boundary reactions, cytosol, leaves the system: 2-(Hydroxymethyl)phenol; 4-Hydroxy-benzyl alcohol; 5-deoxyribose; 5-Methylthio-D-ribose; glycolaldehyde; Hydroquinone; Sodium; teichuronic acid (GlcA + GalNac, 45 repeating unit).
Boundary reactions, cytosol, both ways: 4,5-dihydroxy-2,3-pentanedione; Produced biomass; Peptidoglycan polymer (n-1 subunits).
Boundary reactions, extracellular space, both ways: 1,5-Diaminopentane; 2-Oxobutanoate; L-dopa; 4-Aminobenzoate; 4-Amino-5-hydroxymethyl-2-methylpyrimidine; 5-Fluorouracil; 5-Methyltetrahydrofolate; 7-Aminoclonazepam; Acetate; Acetaldehyde; N-acetyl-D-glucosamine; (R)-Acetoin; Adenine; Adenosine; Adenosylcobalamin; L-alanine; L-alanyl-L-aspartate; L-alanyl-L-glutamine; L-alanyl-L-glutamate; L-alanylglycine; L-alanyl-L-histidine; L-alanyl-L-leucine; L-alanyl-L-threonine; Allantoin; 7-Amino Nitrozepam; L-arabinose; Arbutin; L-arginine; Arsenobetaine; L-asparagine; L-aspartate; Biotin; calcium(2+); Cob(I)alamin; Cob(II)alamin; Cadmium; cellobiose; L-cysteinylglycine; Chloramphenicol; Choline; Choline sulfate; Citrate; Chloride; Carbon dioxide; Co2+; L-Carnitine; cytosine; crotonobetaine; Cu2+; L-cysteine; Clonazepam; Gemcitabine; 2,2-Difluorodeoxyuridine; Dopamine; 2-deoxy-D-ribose; Ethanolamine; Ethanol; 5-Fluorocytosine; Fe2+; Fe3+; Ferrichrome; Folate; Formate; D-Fructose; D-Galactose; galactitol; D-Glucosamine; gamma-butyrobetaine; D-glucose; D-gluconate; L-glutamine; L-glutamate; Glycine; Glycyl-L-asparagine; Glycyl-L-aspartate; glycine betaine; Glycerol; Gly-Cys; Glycyl-L-glutamine; Glycyl-L-glutamate; Glycylleucine; Glycyl-L-methionine; Glycylphenylalanine; Glycylproline; Glycyl-L-tyrosine; Guanine; proton; Water; Hydrogen sulfide; Hg2+; L-histidine; Hypoxanthine; L-isoleucine; potassium; Kestose (2 fru, 1 glc inulin-type fructo-oligosaccharide); Kestopentaose (4 fru, 1 glc inulin-type fructo-oligosaccharide); Kestotetraose (3 fru, 1 glc inulin-type fructo-oligosaccharide); L-lactate; Lactose; L-leucine; L-lysine; L-malate; Maltose; Maltohexaose; maltotriose; D-Mannose; D-Methionine; L-methionine; L-methionyl-L-alanine; L-methionine-R-sulfoxide; L-Methionine Sulfoxide; magnesium; Mn2+; D-Mannitol; Menaquinone 7; Menaquinone 8; Sodium; Nicotinate; Nitrosochloramphenicol; Ammonium; NMN; Nitrite; Nitrate; Nitrazepam, Benzalin, Neozepam; O2; Ornithine; Lead; L-phenylalanine; Protoheme; hydrogenphosphate; (R)-Pantothenate; Diphosphate; L-proline; Putrescine; Pyridoxamine; Pyridoxal; Pyridoxine; Pyruvate; Ubiquinone-8; R406; R788 (Fostamatinib); D-ribose; Riboflavin; Salicin; D-glucitol; L-serine; sulfate; Spermidine; Succinate; Sucrose.
Boundary reactions, extracellular space, both ways: 5,6,7,8-Tetrahydrofolate; Thiamin; L-threonine; trimethylamine; Trimethylamine N-oxide; Trehalose; L-tryptophan; Tyramine; L-tyrosine; uracil; Urea; L-valine; Xanthine; Zinc.

Genes: WO7_RS07090, WO7_RS03935, WO7_RS15910, WO7_RS16000, WO7_RS03915, WO7_RS11335, WO7_RS07095, WO7_RS11180, WO7_RS14665, WO7_RS10815, WO7_RS09860, WO7_RS07880, WO7_RS10875, WO7_RS06380, WO7_RS19205, WO7_RS12040, WO7_RS16665, WO7_RS06325, WO7_RS08665, WO7_RS03950, WO7_RS11960, WO7_RS03920, WO7_RS16330, WO7_RS17920, WO7_RS10820, WO7_RS10735, WO7_RS11175, WO7_RS18025, WO7_RS03940, WO7_RS04650, WO7_RS16895, WO7_RS14480, WO7_RS03965, WO7_RS12960, WO7_RS14445, WO7_RS04625, WO7_RS04655, WO7_RS07510, WO7_RS14650, WO7_RS08295, WO7_RS04690, WO7_RS15700, WO7_RS14475, WO7_RS04720, WO7_RS04630, WO7_RS08465, WO7_RS04715, WO7_RS04600, WO7_RS14520, WO7_RS11545, WO7_RS17775, WO7_RS04745, WO7_RS04725, WO7_RS04640, WO7_RS12590, WO7_RS04345, WO7_RS03705, WO7_RS04705, WO7_RS04695, WO7_RS06165, WO7_RS18365, WO7_RS08035, WO7_RS04755, WO7_RS18450, WO7_RS15705, WO7_RS04670, WO7_RS17980, WO7_RS03910, WO7_RS04765, WO7_RS04645, WO7_RS04110, WO7_RS06615, WO7_RS12140, WO7_RS04635, WO7_RS04925, WO7_RS09360, WO7_RS04660, WO7_RS14775, WO7_RS06170, WO7_RS05945, WO7_RS16310, WO7_RS08305, WO7_RS13890, WO7_RS15530, WO7_RS04675, WO7_RS12955, WO7_RS16105, WO7_RS08030, WO7_RS10375, WO7_RS17800, WO7_RS04120, WO7_RS07115, WO7_RS04710, WO7_RS18455, WO7_RS04665, WO7_RS18015, WO7_RS03955, WO7_RS18370, WO7_RS16095, WO7_RS06180, WO7_RS15765, WO7_RS07110, WO7_RS04680, WO7_RS15695, WO7_RS04685, WO7_RS09090, WO7_RS14160, WO7_RS08105, WO7_RS07105, WO7_RS04900, WO7_RS04750, WO7_RS09085, WO7_RS04700, WO7_RS03945, WO7_RS04595, WO7_RS09810, WO7_RS09450, WO7_RS03905, WO7_RS12595, WO7_RS09445, WO7_RS18485, WO7_RS10740, WO7_RS04760, WO7_RS10910, WO7_RS18480, WO7_RS17925